KBase model GCF_000144405.1: Purine metabolism
Organism: Prevotella melaninogenica ATCC 25845
47 reactions and 32 genes.
The model file names no subsystems; reactions are grouped by the subsystem or pathway that their identifiers have in BiGG, VMH, KEGG or MetaCyc, so a group may be only a fragment of its pathway.

1. guanosine-3',5'-bis(diphosphate) 3'-diphosphohydrolase, EC 3.1.7.2
   H2O + Guanosine 3',5'-bis(diphosphate) → PPi + GDP  (cytosol)
   Genes: HMPREF0659_RS05415
   KEGG R00336

2. ATP:AMP phosphotransferase, EC 2.7.4.3
   ATP + AMP + H+ ⇌ 2 ADP  (cytosol)
   Genes: HMPREF0659_RS01960
   KEGG R00127

3. 1-(5-Phospho-D-ribosyl)-5-amino-4-imidazolecarboxylate carboxy-lyase, EC 4.1.1.21
   H+ + 5'-Phosphoribosyl-4-carboxy-5-aminoimidazole → CO2 + AIR  (cytosol)
   Genes: purE or purE
   KEGG R04209

4. 2-(Formamido)-N1-(5-phosphoribosyl)acetamidine cyclo-ligase (ADP-forming), EC 6.3.3.1
   ATP + 5'-Phosphoribosylformylglycinamidine ⇌ ADP + Phosphate + H+ + AIR  (cytosol)
   Genes: HMPREF0659_RS08725
   KEGG R04208

5. 2'-Deoxyguanosine 5'-triphosphate:oxydized-thioredoxin 2'-oxidoreductase, EC 1.17.4.2
   GTP + trdrd → H2O + dGTP + trdox  (cytosol)
   Genes: nrdD
   KEGG R02020

6. dGTP triphosphohydrolase, EC 3.1.5.1
   H2O + dGTP ⇌ Deoxyguanosine + Triphosphate  (cytosol)
   Genes: dgt and HMPREF0659_RS04075
   KEGG R01856

7. ATP:deoxyguanosine 5'-phosphotransferase, EC 2.7.1.113
   ATP + Deoxyguanosine ⇌ ADP + H+ + dGMP  (cytosol)
   Genes: HMPREF0659_RS08205 and HMPREF0659_RS08200
   KEGG R01967

8. 2'-Deoxyguanosine 5'-monophosphate phosphohydrolase, EC 3.1.3.5
   H2O + dGMP → Phosphate + Deoxyguanosine  (cytosol)
   Genes: HMPREF0659_RS02980 and HMPREF0659_RS02020 and HMPREF0659_RS02025
   KEGG R01968

9. Deoxyguanosine:orthophosphate ribosyltransferase, EC 2.4.2.1, 2.4.2.4
   Phosphate + Deoxyguanosine ⇌ Guanine + deoxyribose-1-phosphate  (cytosol)
   Genes: HMPREF0659_RS08290 and HMPREF0659_RS04205
   KEGG R01969

10. guanosine:phosphate alpha-D-ribosyltransferase, EC 2.4.2.1, 2.4.2.15
   Phosphate + Guanosine ⇌ Guanine + Ribose 1-phosphate  (cytosol)
   Genes: HMPREF0659_RS08290 and HMPREF0659_RS04205
   KEGG R02147

11. GMP:diphosphate 5-phospho-alpha-D-ribosyltransferase, EC 2.4.2.22, 2.4.2.7, 2.4.2.8
   PRPP + Guanine → PPi + H+ + GMP  (cytosol)
   Genes: hpt
   KEGG R01229

12. Guanosine 5'-monophosphate phosphohydrolase, EC 3.1.3.5
   H2O + GMP → Phosphate + Guanosine  (cytosol)
   Genes: HMPREF0659_RS02980 and HMPREF0659_RS02020 and HMPREF0659_RS02025
   KEGG R01227

13. ATP:GMP phosphotransferase, EC 2.7.4.8
   ATP + H+ + GMP ⇌ ADP + GDP  (cytosol)
   Genes: HMPREF0659_RS01250
   KEGG R00332

14. inosine:phosphate alpha-D-ribosyltransferase, EC 2.4.2.1, 2.4.2.15
   Phosphate + Inosine ⇌ HYXN + Ribose 1-phosphate  (cytosol)
   Genes: HMPREF0659_RS08290 and HMPREF0659_RS04205
   KEGG R01863

15. IMP:diphosphate phospho-D-ribosyltransferase, EC 2.4.2.8
   PRPP + HYXN → PPi + H+ + IMP  (cytosol)
   Genes: hpt
   KEGG R01132

16. IMP:L-aspartate ligase (GDP-forming), EC 6.3.4.4
   GTP + L-Aspartate + IMP → Phosphate + GDP + 2 H+ + Adenylosuccinate  (cytosol)
   Genes: HMPREF0659_RS03860
   KEGG R01135

17. N6-(1,2-dicarboxyethyl)AMP AMP-lyase (fumarate-forming), EC 4.3.2.2
   Adenylosuccinate ⇌ AMP + Fumarate  (cytosol)
   Genes: purB
   KEGG R01083

18. 1-(5'-Phosphoribosyl)-5-amino-4-(N-succinocarboxamide)-imidazole AMP-lyase, EC 4.3.2.2
   SAICAR ⇌ H+ + Fumarate + AICAR  (cytosol)
   Genes: purB
   KEGG R04559

19. 10-Formyltetrahydrofolate:5'-phosphoribosyl-5-amino-4-imidazolecarboxamide formyltransferase, EC 2.1.2.3
   10-Formyltetrahydrofolate + AICAR ⇌ Tetrahydrofolate + FAICAR  (cytosol)
   Genes: HMPREF0659_RS02115 and HMPREF0659_RS01990
   KEGG R04560

20. IMP 1,2-hydrolase (decyclizing), EC 2.1.2.3, 3.5.4.10
   H2O + IMP ⇌ FAICAR  (cytosol)
   Genes: HMPREF0659_RS02115 and HMPREF0659_RS01990
   KEGG R01127

21. Inosine 5'-monophosphate phosphohydrolase, EC 3.1.3.5, 3.1.3.99
   H2O + IMP → Phosphate + Inosine  (cytosol)
   Genes: HMPREF0659_RS02980 and HMPREF0659_RS02020 and HMPREF0659_RS02025
   KEGG R01126

22. IMP:NAD+ oxidoreductase, EC 1.1.1.205
   H2O + NAD + IMP ⇌ NADH + H+ + XMP  (cytosol)
   Genes: guaB
   KEGG R01130

23. Xanthosine-5'-phosphate:L-glutamine amido-ligase (AMP-forming), EC 6.3.5.2
   H2O + ATP + L-Glutamine + XMP → PPi + AMP + L-Glutamate + 3 H+ + GMP  (cytosol)
   Genes: guaA
   KEGG R01231

24. Xanthosine 5'-phosphate phosphohydrolase, EC 3.1.3.5
   H2O + XMP → Phosphate + Xanthosine  (cytosol)
   Genes: HMPREF0659_RS02980 and HMPREF0659_RS02020 and HMPREF0659_RS02025
   KEGG R02719

25. Xanthosine:orthophosphate ribosyltransferase, EC 2.4.2.-, 2.4.2.1
   Phosphate + Xanthosine ⇌ XAN + Ribose 1-phosphate  (cytosol)
   Genes: HMPREF0659_RS08290 and HMPREF0659_RS04205
   KEGG R02297

26. XMP:pyrophosphate phosphoribosyltransferase, EC 2.4.2.22, 2.4.2.8
   PRPP + XAN → PPi + H+ + XMP  (cytosol)
   Genes: hpt or xpt
   KEGG R02142

27. Adenosine:phosphate alpha-D-ribosyltransferase, EC 2.4.2.1
   Phosphate + Adenosine ⇌ Adenine + Ribose 1-phosphate  (cytosol)
   Genes: HMPREF0659_RS08290 and HMPREF0659_RS04205
   KEGG R01561

28. AMP:diphosphate phospho-D-ribosyltransferase, EC 2.4.2.7, 2.4.2.8
   PRPP + Adenine → PPi + AMP + H+  (cytosol)
   Genes: HMPREF0659_RS00215
   KEGG R00190

29. Deoxyadenosine:orthophosphate ribosyltransferase, EC 2.4.2.1
   Phosphate + Deoxyadenosine ⇌ Adenine + deoxyribose-1-phosphate  (cytosol)
   Genes: HMPREF0659_RS08290 and HMPREF0659_RS04205
   KEGG R02557

30. Deoxyinosine:orthophosphate ribosyltransferase, EC 2.4.2.1, 2.4.2.4
   Phosphate + Deoxyinosine ⇌ HYXN + deoxyribose-1-phosphate  (cytosol)
   Genes: HMPREF0659_RS08290 and HMPREF0659_RS04205
   KEGG R02748

31. ATP:(d)GMP phosphotransferase, EC 2.7.4.12, 2.7.4.8
   ATP + H+ + dGMP ⇌ ADP + dGDP  (cytosol)
   Genes: HMPREF0659_RS01250
   KEGG R02090

32. rxn04457
   5-Hydroxy-2-oxo-4-ureido-2,5-dihydro-1H-imidazole-5-carboxylate → CO2 + (R)-Allantoin  (cytosol)
   KEGG R06605

33. 5-phosphoribosylamine:diphosphate phospho-alpha-D-ribosyltransferase (glutamate-amidating), EC 2.4.2.14
   H2O + L-Glutamine + PRPP → PPi + L-Glutamate + H+ + 5-Phosphoribosylamine  (cytosol)
   Genes: HMPREF0659_RS04410
   KEGG R01072

34. 5-Phospho-D-ribosylamine:glycine ligase (ADP-forming), EC 6.3.4.13
   ATP + Glycine + 5-Phosphoribosylamine → ADP + Phosphate + H+ + GAR  (cytosol)
   Genes: purD
   KEGG R04144

35. Adenosine 5'-monophosphate phosphohydrolase, EC 3.1.3.5
   H2O + AMP → Phosphate + Adenosine  (cytosol)
   Genes: HMPREF0659_RS02980 and HMPREF0659_RS02020 and HMPREF0659_RS02025
   KEGG R00183

36. 1-(5-Phosphoribosyl)-5-amino-4-carboxyimidazole:L-aspartate ligase (ADP-forming), EC 6.3.2.6
   ATP + L-Aspartate + 5'-Phosphoribosyl-4-carboxy-5-aminoimidazole → ADP + Phosphate + H+ + SAICAR  (cytosol)
   Genes: HMPREF0659_RS08650
   KEGG R04591

37. ADPribose ribophosphohydrolase, EC 3.6.1.-, 3.6.1.13, 3.6.1.21
   H2O + ADPribose → AMP + 2 H+ + ribose-5-phosphate  (cytosol)
   Genes: HMPREF0659_RS04040
   KEGG R01054_C00117xC03736

38. 2'-Deoxyadenosine 5'-diphosphate:oxidized-thioredoxin 2'-oxidoreductase, EC 1.17.4.1
   ADP + trdrd → H2O + dADP + trdox  (cytosol)
   Genes: HMPREF0659_RS00050 or HMPREF0659_RS00045
   KEGG R02017

39. ATP:dAMP phosphotransferase, EC 2.7.4.11, 2.7.4.3
   ATP + H+ + dAMP ⇌ ADP + dADP  (cytosol)
   Genes: HMPREF0659_RS01960
   KEGG R01547

40. ATP:GTP 3'-diphosphotransferase, EC 2.7.6.5
   ATP + GTP ⇌ AMP + 2 H+ + Guanosine 5'-triphosphate,3'-diphosphate  (cytosol)
   Genes: HMPREF0659_RS08805 or HMPREF0659_RS05415
   KEGG R00429

41. 2',3'-Cyclic AMP 3'-nucleotidohydrolase, EC 3.1.4.16
   H2O + 2',3'-Cyclic AMP → H+ + 3'-AMP  (cytosol)
   Genes: HMPREF0659_RS02980
   KEGG R03537

42. 2',3'-Cyclic GMP 3'-nucleotidohydrolase, EC 3.1.4.16
   H2O + 2',3'-Cyclic GMP → H+ + Gp  (cytosol)
   Genes: HMPREF0659_RS02980
   KEGG R05135

43. 5'-Phosphoribosylformylglycinamide:L-glutamine amido-ligase (ADP-forming), EC 6.3.5.3
   H2O + ATP + L-Glutamine + N-Formyl-GAR → ADP + Phosphate + L-Glutamate + H+ + 5'-Phosphoribosylformylglycinamidine  (cytosol)
   Genes: purL
   KEGG R04463

44. 2'-Deoxyguanosine 5'-diphosphate:oxidized-thioredoxin 2'-oxidoreductase, EC 1.17.4.1
   GDP + trdrd → H2O + dGDP + trdox  (cytosol)
   Genes: HMPREF0659_RS00050 or HMPREF0659_RS00045
   KEGG R02019

45. 2'-Deoxyadenosine 5'-triphosphate:oxydized-thioredoxin 2'-oxidoreductase, EC 1.17.4.2
   ATP + trdrd → H2O + dATP + trdox  (cytosol)
   Genes: nrdD
   KEGG R02014

46. ATP:deoxyadenosine 5'-phosphotransferase, EC 2.7.1.76
   ATP + Deoxyadenosine ⇌ ADP + H+ + dAMP  (cytosol)
   Genes: HMPREF0659_RS08205 and HMPREF0659_RS08200
   KEGG R02089

47. 2'-Deoxyadenosine 5'-monophosphate phosphohydrolase, EC 3.1.3.5
   H2O + dAMP → Phosphate + Deoxyadenosine  (cytosol)
   Genes: HMPREF0659_RS02980 and HMPREF0659_RS02020 and HMPREF0659_RS02025
   KEGG R02088